Nucleotide interconversion in Streptococcus mutans R221
Subsystem of AGORA2 Streptococcus mutans R221, a genome-scale metabolic model of Streptococcus mutans R221, version 2.01. It holds 55 reactions and 46 genes.

reaction | equation | compartment | EC | gene rule | PMID
ADK1: Adenylate Kinase | AMP + ATP <-> 2 ADP | cytosol | 2.7.4.3 | 857101.3.109_17.peg | -
ADK10: adenylate kinase (dTTP) | AMP + dTTP <-> ADP + dTDP | cytosol | - | 857101.3.109_17.peg | -
ADK3: Adentylate Kinase (GTP) | AMP + GTP <-> ADP + GDP | cytosol | 2.7.4.10, 2.7.4.4 | 857101.3.109_17.peg | -
ADNCYC: Adenylate Cyclase | ATP -> 3,5-cyclic AMP(1-) + Diphosphate | cytosol | 4.6.1.1 | (I6L88_RS04170 [WP_002265026.1] or SMU107_RS01940) or (SMU107_RS01940 or I6L88_RS04170 [WP_002265026.1]) | -
ADPRDP: ADPribose Diphosphatase | ADPribose + H2O -> AMP + 2 H+ + alpha-D-Ribose 5-phosphate | cytosol | 3.6.1.13 | I6L88_RS01585 [WP_002263613.1] or SMU107_RS01630 or WP_002263556.1 or SMU107_RS01295 | -
ADSS: Adenylosuccinate Synthase | L-aspartate + GTP + IMP -> N6-(1,2-Dicarboxyethyl)-AMP + GDP + 2 H+ + phosphate | cytosol | 6.3.4.4 | 857101.3.7.peg | -
BPNT: 3, 5-Bisphosphate Nucleotidase | H2O + adenosine 3,5-bismonophosphate(4-) -> AMP + phosphate | cytosol | 3.1.3.7, 3.1.3.97 | - | -
CTPS1: CTP Synthase (NH3) | ATP + Ammonium + UTP -> ADP + CTP + 2 H+ + phosphate | cytosol | 6.3.4.2 | SMU107_RS07345 or (SMU107_RS04165 or WP_002264885.1) | -
ADK5: adenylate kinase (CTP) | AMP + CTP <-> ADP + CDP | cytosol | - | 857101.3.109_17.peg | -
CYTK1: Cytidylate Kinase (CMP) | ATP + CMP <-> ADP + CDP | cytosol | 2.7.4.14, 2.7.4.25 | cmk [WP_011074539.1] or SMU107_RS00880 | -
RNDR3: Ribonucleoside-Diphosphate Reductase (CDP) | CDP + Reduced thioredoxin -> dCDP + H2O + Oxidized thioredoxin | cytosol | 1.17.4.1 | SMU107_RS04790 and SMU107_RS04785 and SMU107_RS00775 | -
ADK8: adenylate kinase (dCTP) | AMP + dCTP <-> ADP + dCDP | cytosol | - | 857101.3.109_17.peg | -
CYTK2: Cytidylate Kinase (dCMP) | ATP + dCMP <-> ADP + dCDP | cytosol | 2.7.4.13, 2.7.4.14, 2.7.4.25 | cmk [WP_011074539.1] or SMU107_RS00880 | -
RNTR3: ribonucleoside-triphosphate reductase (CTP) | CTP + Reduced thioredoxin -> dCTP + H2O + Oxidized thioredoxin | cytosol | 1.17.4.2 | SMU107_RS09370 | -
CYTDK1: ATPcytidine 5-Phosphotransferase | ATP + Cytidine -> ADP + CMP + H+ | cytosol | 2.7.1.213, 2.7.1.48 | SMU107_RS02720 or WP_002262709.1 | -
CYTDK2: cytidine kinase (GTP) | Cytidine + GTP -> CMP + GDP + H+ | cytosol | 2.7.1.213, 2.7.1.48 | SMU107_RS02720 or WP_002262709.1 | -
CYTDK3: ITPcytidine 5-phosphotransferase | Cytidine + ITP(3-) -> CMP + H+ + IDP(3-) | cytosol | 2.7.4.14 | SMU107_RS00880 or cmk [WP_011074539.1] | -
CYTDK4: UTPcytidine 5-phosphotransferase | Cytidine + UTP -> CMP + H+ + UDP | cytosol | 2.7.1.48 | SMU107_RS02720 or WP_002262709.1 | -
DGK1: Deoxyguanylate Kinase (dGMP:ATP) | ATP + dGMP <-> ADP + dGDP | cytosol | 2.7.4.12, 2.7.4.13, 2.7.4.8 | (WP_002268937.1 or SMU107_RS03205) or (WP_002268937.1 or SMU107_RS03205) | -
ADK9: adenylate kinase (dGTP) | AMP + dGTP <-> ADP + dGDP | cytosol | - | 857101.3.109_17.peg | -
DURIK1: Deoxyuridine Kinase (ATP:Deoxyuridine) | ATP + Deoxyuridine -> ADP + dUMP + H+ | cytosol | 2.7.1.145, 2.7.1.21 | WP_002262254.1 or SMU107_RS01760 | -
TMDS: Thymidylate Synthase | dUMP + 5,10-Methylenetetrahydrofolate -> 7,8-Dihydrofolate + dTMP | cytosol | 2.1.1.45 | 857101.3.874_20.peg | -
DTMPK: DTMP Kinase | ATP + dTMP -> ADP + dTDP | cytosol | 2.7.4.12, 2.7.4.13, 2.7.4.9 | SMU107_RS02310 or tmk [WP_002264028.1] | -
URIDK3: ATP:dUMP Phosphotransferase | ATP + dUMP <-> ADP + dUDP | cytosol | 3.2.1.18 | (SMU107_RS03205 or WP_002268937.1) or tmk [WP_002264028.1] | -
ADK11: adenylate kinase (dUTP) | AMP + dUTP <-> ADP + dUDP | cytosol | - | 857101.3.109_17.peg | -
DURIPP: Deoxyuridine Phosphorylase | Deoxyuridine + phosphate <-> 2-Deoxy-D-ribose 1-phosphate + uracil | cytosol | 2.4.2.1, 2.4.2.2, 2.4.2.3, 2.4.2.4 | (SMU107_RS00565 or SMU107_RS00575) or (WP_002268747.1 or SMU107_RS05690) or (WP_002269126.1 or WP_002268687.1 or WP_002264102.1) | -
IMPD: IMP Dehydrogenase | H2O + IMP + NAD+ -> H+ + NADH + Xanthosine 5-phosphate | cytosol | 1.1.1.205 | 857101.3.1579_19.peg | -
GMPS2: GMP Synthase | ATP + L-glutamine + H2O + Xanthosine 5-phosphate -> AMP + L-glutamate + GMP + 2 H+ + Diphosphate | cytosol | 6.3.5.2 | 857101.3.612_17.peg | -
GK1: Guanylate Kinase (GMP:ATP) | ATP + GMP <-> ADP + GDP | cytosol | 2.7.4.8 | (WP_002268937.1 or SMU107_RS03205) or (WP_002268937.1 or SMU107_RS03205) | -
GK2: guanylate kinase (GMPdATP) | dATP + GMP <-> dADP + GDP | cytosol | 2.7.4.8 | WP_002268937.1 or SMU107_RS03205 | -
ADK7: adenylate kinase (dATP) | AMP + dATP <-> ADP + dADP | cytosol | - | 857101.3.109_17.peg | -
r0345: ATP:AMP Phosphotransferase Ec:2.7.4.11 | ATP + dAMP(2-) <-> ADP + dADP | cytosol | 2.7.4.11 | I6L88_RS07980 [WP_002262319.1] or SMU107_RS09050 | -
NTD9: 5-Nucleotidase (GMP) | GMP + H2O -> Guanosine + phosphate | cytosol | 3.1.3.5 | SMU107_RS07630 | -
r1384: Guanosine Aminohydrolase | Guanosine + H2O + H+ <-> Ammonium + xanthosine | cytosol | 3.5.4.15 | SMU107_RS02895 or WP_002263181.1 | -
PUNP7: Purine-Nucleoside Phosphorylase (Xanthosine) | phosphate + xanthosine <-> alpha-D-Ribose 1-phosphate + Xanthine | cytosol | 2.4.2.-, 2.4.2.1 | (SMU107_RS00565 or SMU107_RS00575) or (WP_002264102.1 or WP_002268687.1 or WP_002269126.1) | -
PUNP1: Purine-Nucleoside Phosphorylase (Adenosine) | Adenosine + phosphate <-> Adenine + alpha-D-Ribose 1-phosphate | cytosol | 2.4.2.1 | (SMU107_RS00575 or SMU107_RS00565) or (WP_002264102.1 or WP_002268687.1 or WP_002269126.1) | -
NTD10: 5-Nucleotidase (XMP) | H2O + Xanthosine 5-phosphate -> phosphate + xanthosine | cytosol | 3.1.3.5 | SMU107_RS07630 | -
INSH: Inosine hydrolase | H2O + Inosine -> Hypoxanthine + D-ribose | cytosol | 3.2.2.8 | WP_002268582.1 | -
NPPH: ATP:nucleoside-phosphate phosphotransferase | ATP + Nucleoside phosphate <-> ADP + Nucleoside diphosphate | cytosol | - | WP_002268937.1 or SMU107_RS03205 | -
NTD6: 5-Nucleotidase (dAMP) | dAMP(2-) + H2O -> 2-deoxyadenosine + phosphate | cytosol | 3.1.3.5, 3.1.3.89 | SMU107_RS07630 | -
DADA: Deoxyadenosine Deaminase | 2-deoxyadenosine + H2O + H+ -> Deoxyinosine + Ammonium | cytosol | 3.5.4.4 | WP_002267283.1 or SMU107_RS08455 | -
NTD7: 5-Nucleotidase (AMP) | AMP + H2O -> Adenosine + phosphate | cytosol | 3.1.3.5 | SMU107_RS07630 | -
ADNK1: Adenosine Kinase | Adenosine + ATP -> ADP + AMP + H+ | cytosol | 2.7.1.20, 2.7.1.74 | WP_012997618.1 or SMU107_RS07725 | -
NTD8: 5-Nucleotidase (dGMP) | dGMP + H2O -> Deoxyguanosine + phosphate | cytosol | 3.1.3.5, 3.1.3.89 | SMU107_RS07630 | -
RNDR1: Ribonucleoside-Diphosphate Reductase (ADP) | ADP + Reduced thioredoxin -> dADP + H2O + Oxidized thioredoxin | cytosol | 1.17.4.1 | SMU107_RS04790 and SMU107_RS00775 and SMU107_RS04785 | -
RNDR2: Ribonucleoside-Diphosphate Reductase (GDP) | GDP + Reduced thioredoxin -> dGDP + H2O + Oxidized thioredoxin | cytosol | 1.17.4.1 | SMU107_RS04790 and SMU107_RS04785 and SMU107_RS00775 | -
RNDR4: Ribonucleoside-Diphosphate Reductase (UDP) | Reduced thioredoxin + UDP -> dUDP + H2O + Oxidized thioredoxin | cytosol | 1.17.4.1 | SMU107_RS04785 and SMU107_RS00775 and SMU107_RS04790 | -
RNTR1: ribonucleoside-triphosphate reductase (ATP) | ATP + Reduced thioredoxin -> dATP + H2O + Oxidized thioredoxin | cytosol | 1.17.4.2 | SMU107_RS09370 | -
RNTR2: ribonucleoside-triphosphate reductase (GTP) | GTP + Reduced thioredoxin -> dGTP + H2O + Oxidized thioredoxin | cytosol | 1.17.4.2 | SMU107_RS09370 | -
NTPTP1: Nucleoside triphosphate tripolyhydrolase | dGTP + H2O -> Deoxyguanosine + triphosphate(5-) | cytosol | 3.1.5.1 | SMU107_RS00980 | -
ADK2: adenylate kinase (Inorganic triphosphate) | AMP + triphosphate(5-) <-> ADP + Diphosphate | cytosol | 2.7.4.3 | I6L88_RS07980 [WP_002262319.1] or SMU107_RS09050 | -
RNTR4: ribonucleoside-triphosphate reductase (UTP) | Reduced thioredoxin + UTP -> dUTP + H2O + Oxidized thioredoxin | cytosol | 1.17.4.2 | SMU107_RS09370 | -
TMDK1: Thymidine Kinase (ATP:Thymidine) | ATP + Thymidine -> ADP + dTMP + H+ | cytosol | 2.7.1.145, 2.7.1.21 | SMU107_RS01760 or WP_002262254.1 | -
UMPK: UMP Kinase | ATP + UMP <-> ADP + UDP | cytosol | 2.7.4.14, 2.7.4.22, 2.7.4.4 | (I6L88_RS07980 [WP_002262319.1] or SMU107_RS09050) or (WP_002268937.1 or SMU107_RS03205) | -
UTPATPT: Uridine triphosphate:AMP phosphotransferase | AMP + UTP <-> ADP + UDP | cytosol | 2.7.4.10 | 857101.3.109_17.peg | -

Genes: 857101.3.109_17.peg, I6L88_RS07980, SMU107_RS09050, I6L88_RS04170, SMU107_RS01940, WP_012997618.1, SMU107_RS07725, I6L88_RS01585, SMU107_RS01630, WP_002263556.1, SMU107_RS01295, 857101.3.7.peg, SMU107_RS07345, SMU107_RS04165, WP_002264885.1, SMU107_RS02720, WP_002262709.1, SMU107_RS00880, cmk, WP_002267283.1, SMU107_RS08455, WP_002268937.1, SMU107_RS03205, SMU107_RS02310, tmk, WP_002262254.1, SMU107_RS01760, SMU107_RS00565, SMU107_RS00575, WP_002268747.1, SMU107_RS05690, WP_002269126.1, WP_002268687.1, WP_002264102.1, 857101.3.612_17.peg, 857101.3.1579_19.peg, WP_002268582.1, SMU107_RS07630, SMU107_RS00980, SMU107_RS04790, SMU107_RS00775, SMU107_RS04785, SMU107_RS09370, 857101.3.874_20.peg, SMU107_RS02895, WP_002263181.1